D-Arginine and D-ornithine metabolism in Staphylococcus epidermidis
Subsystem of 1282.4634 (emmamglass/PATHGENN), a genome-scale metabolic model of Staphylococcus epidermidis. It holds 3 reactions and 2 genes.
The model file names no subsystems; reactions are grouped by the subsystem or pathway that their identifiers have in BiGG, VMH, KEGG or MetaCyc, so a group may be only a fragment of its pathway.
Identifiers like seps:DP17_374 are KEGG genes, often of other species, which seem to stand in for this genome's matching genes.

reaction | equation | compartment | EC | gene rule | PMID
D-Arginine:2-oxoglutarate aminotransferase | D-Arginine + 2-Oxo acid <-> 2-Oxo-5-guanidinopentanoate + D-Amino acid | cytosol | 2.6.1.21 | seps:DP17_374 | -
D-Ornithine:2-oxoglutarate aminotransferase | D-Ornithine + 2-Oxo acid <-> 2-Oxo-5-aminovalerate + D-Amino acid | cytosol | 2.6.1.21 | seps:DP17_374 | -
Ornithine Racemase | Ornithine <-> D-Ornithine | cytosol | 5.1.1.10, 5.1.1.12, 5.1.1.9 | ser:SERP1778 | -

Genes: seps:DP17_374, ser:SERP1778